Pathway: Polyketide sugar unit biosynthesis - Faecalibacterium prausnitzii L2-6
KEGG pathway fpr00523
Organism: Faecalibacterium prausnitzii L2-6 (Prokaryotes > Bacteria > Clostridia > Faecalibacterium)
Projected from a reference pathway through KEGG orthologs, so not all of it need apply to this organism.
Class: Metabolism > Metabolism of terpenoids and polyketides

dTDP-L-Rha biosynthesis, Glc-1P => dTDP-L-Rha (module M00793, complete in this genome)
Step 1: D-Glucose 1-phosphate => dTDP-glucose. dTTP + D-Glucose 1-phosphate <=> Diphosphate + dTDP-glucose (R02328, EC 2.7.7.24). Catalysed by glucose-1-phosphate thymidylyltransferase: FP2_26550.
Step 2: dTDP-glucose => dTDP-4-oxo-6-deoxy-D-glucose. dTDP-glucose <=> dTDP-4-oxo-6-deoxy-D-glucose + H2O (R06513, EC 4.2.1.46). Catalysed by dTDP-glucose 4,6-dehydratase: FP2_26570.
Step 3: dTDP-4-oxo-6-deoxy-D-glucose <=> dTDP-4-dehydro-beta-L-rhamnose (R06514, EC 5.1.3.13). Catalysed by dTDP-4-dehydrorhamnose 3,5-epimerase: FP2_23170.
Step 4: dTDP-4-dehydro-beta-L-rhamnose => dTDP-L-rhamnose. dTDP-L-rhamnose + NADP+ <=> dTDP-4-dehydro-beta-L-rhamnose + NADPH + H+ (R02777, EC 1.1.1.133). Catalysed by dTDP-4-dehydrorhamnose reductase: FP2_07060, FP2_26560.

Modules complete in this genome
  dTDP-L-Rha biosynthesis, Glc-1P => dTDP-L-Rha (M00793)
